# Cardiolipin Biosynthesis CL(13:0/14:0/i-15:0/i-15:0) (SMP0666452)

Organism: Rattus norvegicus
Category: Metabolite Pathway / Metabolic
Propagated by homology from SMP0225764

## Summary
Cardiolipin (CL) is an important component of the inner mitochondrial membrane where it constitutes about 20% of the total lipid composition. It is essential for the optimal function of numerous enzymes that are involved in mitochondrial energy metabolism (Wikipedia). Cardiolipin biosynthesis occurs mainly in the mitochondria, but there also exists an alternative synthesis route for CDP-diacylglycerol that takes place in the endoplasmic reticulum. This second route may supplement this pathway. All membrane-localized enzymes are coloured dark green in the image. First, dihydroxyacetone phosphate (or glycerone phosphate) from glycolysis is used by the cytosolic enzyme glycerol-3-phosphate dehydrogenase [NAD(+)] to synthesize sn-glycerol 3-phosphate. Second, the mitochondrial outer membrane enzyme glycerol-3-phosphate acyltransferase esterifies an acyl-group to the sn-1 position of sn-glycerol 3-phosphate to form 1-acyl-sn-glycerol 3-phosphate (lysophosphatidic acid or LPA). Third, the enzyme 1-acyl-sn-glycerol-3-phosphate acyltransferase converts LPA into phosphatidic acid (PA or 1,2-diacyl-sn-glycerol 3-phosphate) by esterifying an acyl-group to the sn-2 position of the glycerol backbone. PA is then transferred to the inner mitochondrial membrane to continue cardiolipin synthesis. Fourth, magnesium-dependent phosphatidate cytidylyltransferase catalyzes the conversion of PA into CDP-diacylglycerol. Fifth, CDP-diacylglycerol--glycerol-3-phosphate 3-phosphatidyltransferase synthesizes phosphatidylglycerophosphate (PGP). Sixth, phosphatidylglycerophosphatase and protein-tyrosine phosphatase dephosphorylates PGP to form phosphatidylglycerol (PG). Last, cardiolipin synthase catalyzes the synthesis of cardiolipin by transferring a phosphatidyl group from a second CDP-diacylglycerol to PG. It requires a divalent metal cation cofactor.

## References
PMID 15057822, PMID 22673903, PMID 15489334, PMID 15632090